SRR9220552.asm1 (Gibbons-Lab/2021_microbiome_course_data): Galactose metabolism
Organism: an organism or community that the file does not name
3 reactions and 2 genes.
The model file names no subsystems; reactions are grouped by the subsystem or pathway that their identifiers have in BiGG, VMH, KEGG or MetaCyc, so a group may be only a fragment of its pathway.

1. Galactose-6-phosphate isomerase (GAL6PI)
   D-Galactose 6-phosphate <-> D-Tagatose 6-phosphate  (cytosol)

2. Galactose 1 phosphate uridylyltransferase (GALT), EC 2.7.7.10, 2.7.7.64
   Alpha-D-Galactose 1-phosphate + H+ + UTP <-> Diphosphate + UDPgalactose  (cytosol)
   Genes: k141_14_159

3. Raffinose galactohydrolase (RAFGH), EC 3.2.1.22
   H2O + Raffinose -> D-Galactose + Sucrose  (cytosol)
   Genes: k141_24_19

Genes: k141_14_159, k141_24_19